Carbohydrates and related molecules in Lactiplantibacillus plantarum WCFS1
Subsystem of MD2_refined (SystemsBioinformatics/pub-data), a genome-scale metabolic model of Lactiplantibacillus plantarum WCFS1. It holds 65 reactions and 25 genes.

1. Aldehyde dehydrogenase (acetaldehyde, NAD) (ALDD2x), EC 1.2.1.3, 1.2.1.5
   Acetaldehyde + H2O + NAD+ -> Acetate + 2 H+ + NADH  (cytosol)
   Genes: lp_0047
   KEGG R00710; MetaNetX MNXR95749

2. Acetate kinase (ACKr), EC 2.7.2.1, 2.7.2.15
   Acetate + ATP <-> Acetyl phosphate + ADP  (cytosol)
   Genes: lp_0310
   KEGG R00315; MetaNetX MNXR95269

3. Beta glucosidase  cellobiose (BG_CELLB), EC 3.2.1.21, 3.2.1.74
   Cellobiose + H2O -> 2 D-Glucose  (extracellular space)
   Genes: lp_3525
   KEGG R00306, R06104; MetaNetX MNXR96241

4. 1 4 alpha glucan branching enzyme (GBEZY)
   1 4 alpha D Glucosyl n C6H12O6 -> Glycogen  (cytosol)
   Genes: lp_0020
   MetaNetX MNXR100054

5. Alcohol dehydrogenase  glycerol  NADP (ALCD19y), EC 1.1.1.2, 1.1.1.21, 1.1.1.372, 1.1.1.72
   D-Glyceraldehyde + H+ + NADPH <-> Glycerol + NADP+  (cytosol)
   Genes: lp_2890 or lp_3489
   KEGG R01041; MetaNetX MNXR95711

6. Alcohol dehydrogenase  L glyceraldehyde to glycerol  NADP (ALCD19_L), EC 1.1.1.372
   L Glyceraldehyde + H+ + NADPH <-> Glycerol + NADP+  (cytosol)
   Genes: lp_2890 or lp_3489
   KEGG R10563; MetaNetX MNXR95710

7. 4-(cytidine 5'-diphospho)-2-C-methyl-D-erythritol kinase (CDPMEK), EC 2.7.1.148
   4-(cytidine 5'-diphospho)-2-C-methyl-D-erythritol + ATP -> 2-phospho-4-(cytidine 5'-diphospho)-2-C-methyl-D-erythritol + ADP + H+  (cytosol)
   Genes: lp_0460
   KEGG R05634; MetaNetX MNXR96558

8. D sorbitol dehydrogenase  D fructose producing (SBTD_D2), EC 1.1.1.14, 1.1.1.15
   NAD+ + D-Sorbitol -> D-Fructose + H+ + NADH  (cytosol)
   Genes: lp_3545
   KEGG R00875; MetaNetX MNXR104283

9. Beta-fructofuranosidase (FFSD), EC 3.2.1.26
   H2O + Sucrose 6-phosphate -> D-Fructose + D-Glucose 6-phosphate  (cytosol)
   Genes: lp_0187
   KEGG R03921; MetaNetX MNXR99590

10. L-ribulose-phosphate 4-epimerase (RBP4E), EC 5.1.3.4
   L-Ribulose 5-phosphate <-> D-Xylulose 5-phosphate  (cytosol)
   Genes: lp_3555
   KEGG R05850; MetaNetX MNXR103434

11. B phosphoglucomutase (PGMT_B), EC 5.4.2.6
   Beta D glucose 6 phosphate <-> Beta D Glucose 1 phosphate  (cytosol)
   Genes: lp_0027
   KEGG R02728; MetaNetX MNXR102549

12. Glyoxylate oxidase (GLXO1)
   Glyoxylate + H2O + NAD+ -> 2 H+ + NADH + Oxalate  (cytosol)
   Genes: lp_0047
   MetaNetX MNXR100304

13. Lactaldehyde dehydrogenase (LCADi), EC 1.2.1.22
   H2O + L-Lactaldehyde + NAD+ -> 2 H+ + L-Lactate + NADH  (cytosol)
   Genes: lp_0047
   KEGG R01446; MetaNetX MNXR101018

14. L-arabinose isomerase (ARAI), EC 5.3.1.4, 5.3.1.5
   L-Arabinose <-> L-Ribulose  (cytosol)
   Genes: lp_3554
   MetaNetX MNXR95922

15. Aldehyde dehydrogenase  D Glucuronolactone  NADH (ALDD32), EC 1.2.1.3
   D Glucurone + 2 H2O + NAD+ -> D-Glucarate + 3 H+ + NADH  (cytosol)
   Genes: lp_0047
   KEGG R02957; MetaNetX MNXR95753

16. Arabinose reductase (ARABRr), EC 1.1.1.2, 1.1.1.21
   L-Arabinose + H+ + NADPH <-> L Arabinitol + NADP+  (cytosol)
   Genes: lp_3403
   MetaNetX MNXR95911

17. Maltodextrin glucosidase  isomaltose (MLTG7), EC 3.2.1.10
   H2O + Isomaltose -> 2 D-Glucose  (cytosol)
   Genes: lp_0189
   MetaNetX MNXR101625

18. Aldehyde dehydrogenase  methylmalonate semialdehyde  NAD (ALDD4x)
   H2O + S Methylmalonate semialdehyde + NAD+ -> 2 H+ + Methylmalonate + NADH  (cytosol)
   Genes: lp_0047
   MetaNetX MNXR95756

19. Beta glucosidase (BG_MBDG), EC 3.2.1.21
   H2O + Beta Methylglucoside -> D-Glucose + Methanol  (extracellular space)
   Genes: lp_3525
   MetaNetX MNXR96248

20. Aldehyde dehydrogenase  formaldehyde  NAD (ALDD1), EC 1.2.1.46
   Formaldehyde + H2O + NAD+ -> Formate + 2 H+ + NADH  (cytosol)
   Genes: lp_0047
   KEGG R00604; MetaNetX MNXR95732

21. Aldehyde dehydrogenase  propanal  NAD (ALDD3)
   H2O + NAD+ + Propanal -> 2 H+ + NADH + Propionate (n-C3:0)  (cytosol)
   Genes: lp_0047
   MetaNetX MNXR95751

22. Propionate kinase (PPAKr), EC 2.7.2.15
   ADP + Propanoyl phosphate <-> ATP + Propionate (n-C3:0)  (cytosol)
   Genes: lp_0310
   MetaNetX MNXR95897

23. Aldehyde dehydrogenase  heptanal  NAD (ALDD7)
   H2O + Heptanal + NAD+ -> 2 H+ + Heptanoate + NADH  (cytosol)
   Genes: lp_0047
   MetaNetX MNXR95759

24. Aldehyde dehydrogenase  hexanal  NAD (ALDD6), EC 1.2.1.3, 1.2.1.36, 1.2.1.48
   H2O + Hexanal + NAD+ -> 2 H+ + Hexanoate (n-C6:0) + NADH  (cytosol)
   Genes: lp_0047
   MetaNetX MNXR95758

25. Aldehyde dehydrogenase  nonanal  NAD (ALDD9)
   H2O + NAD+ + Nonanal -> 2 H+ + NADH + Nonanoate  (cytosol)
   Genes: lp_0047
   MetaNetX MNXR95761

26. Fumarase (FUM), EC 4.2.1.2
   Fumarate + H2O <-> L-Malate  (cytosol)
   Genes: lp_1112
   KEGG R01082; MetaNetX MNXR99705

27. Malic enzyme (NADP) (ME2), EC 1.1.1.40
   L-Malate + NADP+ -> CO2 + NADPH + Pyruvate  (cytosol)
   Genes: lp_1105
   KEGG R00216; MetaNetX MNXR101443

28. Glucose 1 phosphate phosphodismutase (G1PPDM)
   2 D-Glucose 1-phosphate -> D Glucose 1 6 bisphosphate + D-Glucose  (cytosol)
   Genes: lp_0027
   MetaNetX MNXR99845

29. Beta glucosidase  methyl alpha D glucoside (BG_MADG), EC 3.2.1.21
   H2O + Alpha Methyl D glucoside -> D-Glucose + Methanol  (extracellular space)
   Genes: lp_3525
   MetaNetX MNXR96247

30. Aldehyde dehydrogenase  pentadecanal  NAD (ALDD15)
   H2O + NAD+ + Pentadecanal -> 2 H+ + NADH + Pentadecanoate C150  (cytosol)
   Genes: lp_0047
   MetaNetX MNXR95738

31. Raffinose hydrolyzing enzyme (RAFH), EC 3.2.1.26
   H2O + Raffinose -> D-Fructose + Melibiose  (cytosol)
   Genes: lp_0187
   KEGG R02410, R06100; MetaNetX MNXR103420

32. Transaldolase (TALA), EC 2.2.1.2
   Glyceraldehyde 3-phosphate + Sedoheptulose 7-phosphate <-> D-Erythrose 4-phosphate + D-Fructose 6-phosphate  (cytosol)
   Genes: lp_3539
   KEGG R01827; MetaNetX MNXR104715

33. Phosphoglycolate phosphatase (PGLYCP), EC 3.1.3.18
   2-Phosphoglycolate + H2O -> Glycolate + Phosphate  (cytosol)
   Genes: lp_3078
   KEGG R01334; MetaNetX MNXR102543

34. Aldehyde dehydrogenase  NAD (ALDD20x_1), EC 1.2.1.3
   H2O + Imidazole 4 acetaldehyde + NAD+ -> 2 H+ + Imidazole 4 acetate + NADH  (cytosol)
   Genes: lp_0047
   KEGG R04065; MetaNetX MNXR95745

35. UDP-N-acetylglucosamine 2-epimerase (UAG2E), EC 5.1.3.14
   UDP-N-acetyl-D-glucosamine <-> UDP-N-acetyl-D-mannosamine  (cytosol)
   Genes: lp_1173
   KEGG R00420; MetaNetX MNXR105024

36. Sucrose hydrolyzing enzyme (SUCR), EC 3.2.1.10, 3.2.1.20, 3.2.1.26, 3.2.1.48
   H2O + Sucrose -> D-Fructose + D-Glucose  (cytosol)
   Genes: lp_0189
   KEGG R00801, R06087; MetaNetX MNXR104638

37. Glycolaldehyde dehydrogenase (GCALDD), EC 1.2.1.21
   Glycolaldehyde + H2O + NAD+ -> Glycolate + 2 H+ + NADH  (cytosol)
   Genes: lp_0047
   KEGG R01333; MetaNetX MNXR100060

38. Aldehyde dehydrogenase  aminoacetaldehyde  NAD (ALDD31_1)
   Aminoacetaldehyde + H2O + NAD+ -> Glycine + H+ + NADH  (cytosol)
   Genes: lp_0047
   MetaNetX MNXR95752

39. Phosphomannomutase (PMANM), EC 5.4.2.8
   D-Mannose 1-phosphate <-> D-Mannose 6-phosphate  (cytosol)
   Genes: lp_0764
   KEGG R01818; MetaNetX MNXR101729

40. Maltodextrin glucosidase (maltoheptaose) (MLTG5), EC 3.2.1.20
   H2O + Maltoheptaose -> D-Glucose + Maltohexaose  (cytosol)
   Genes: lp_0189
   MetaNetX MNXR101623

41. Maltodextrin glucosidase (maltohexaose) (MLTG4), EC 3.2.1.20
   H2O + Maltohexaose -> D-Glucose + Maltopentaose  (cytosol)
   Genes: lp_0189
   MetaNetX MNXR101622

42. Maltodextrin glucosidase (maltopentaose) (MLTG3), EC 3.2.1.20, 3.2.1.74
   H2O + Maltopentaose -> D-Glucose + Maltotetraose  (cytosol)
   Genes: lp_0189
   MetaNetX MNXR101621

43. Maltodextrin glucosidase (maltotetraose) (MLTG2)
   H2O + Maltotetraose -> D-Glucose + Maltotriose  (cytosol)
   Genes: lp_0189
   MetaNetX MNXR101620

44. Maltodextrin glucosidase (maltotriose) (MLTG1), EC 3.2.1.20
   H2O + Maltotriose -> D-Glucose + Maltose  (cytosol)
   Genes: lp_0189
   MetaNetX MNXR101619

45. Alpha glucosidase (MALT), EC 3.2.1.20
   H2O + Maltose -> 2 D-Glucose  (cytosol)
   Genes: lp_0189
   KEGG R00028; MetaNetX MNXR101350

46. Maltodextrin glucosidase  dextrin (MLTG6)
   Dextrin + 2 H2O -> 2 D-Glucose  (cytosol)
   Genes: lp_0189
   MetaNetX MNXR101624

47. Aminobutyraldehyde dehydrogenase (ABUTD), EC 1.2.1.-, 1.2.1.19, 1.2.1.3
   4-Aminobutanal + H2O + NAD+ -> 4-Aminobutanoate + 2 H+ + NADH  (cytosol)
   Genes: lp_0047
   KEGG R02549; MetaNetX MNXR95191

48. D-Glyceraldehyde dehydrogenase (GLYALDDr), EC 1.2.1.3
   D-Glyceraldehyde + H2O + NAD+ -> (R)-Glycerate + 2 H+ + NADH  (cytosol)
   Genes: lp_0047
   KEGG R01752; MetaNetX MNXR100310

49. Glycerate kinase (GLYCK), EC 2.7.1.31
   ATP + (R)-Glycerate -> 3-Phospho-D-glycerate + ADP + H+  (cytosol)
   Genes: lp_3266
   KEGG R01514; MetaNetX MNXR100328

50. Aldehyde dehydrogenase  pentanal  NAD (ALDD5), EC 1.2.1.19, 1.2.1.24, 1.2.1.3
   H2O + NAD+ + Pentanal -> 2 H+ + NADH + Pentanoate  (cytosol)
   Genes: lp_0047
   MetaNetX MNXR95757

51. Aldehyde dehydrogenase (butanal, NAD) (ALDD4)
   Butanal + H2O + NAD+ -> Butyrate (n-C4:0) + 2 H+ + NADH  (cytosol)
   Genes: lp_0047
   MetaNetX MNXR95755

52. Aldehyde dehydrogenase  octanal  NAD (ALDD8), EC 1.2.1.3
   H2O + NAD+ + Octanal -> 2 H+ + NADH + Octanoate (n-C8:0)  (cytosol)
   Genes: lp_0047
   MetaNetX MNXR95760

53. UDP-N-acetyl-D-glucosamine 2-epimerase (Hydrolysis) (UAG2EMA), EC 3.2.1.183, 5.1.3.14, 5.1.3.7
   H2O + UDP-N-acetyl-D-glucosamine <-> N-Acetyl-D-mannosamine + H+ + UDP  (cytosol)
   Genes: lp_1173
   KEGG R00414; MetaNetX MNXR105025

54. Inositol 2-dehydrogenase (INS2D), EC 1.1.1.18
   Myo-Inositol + NAD+ -> 2-Inosose + H+ + NADH  (cytosol)
   Genes: lp_3606
   KEGG R01183; MetaNetX MNXR100842

55. Inositol catabolic reactions  lumped (INSCR)
   2-Inosose + ATP -> ADP + Dihydroxyacetone phosphate + 2 H+ + Malonate semialdehyde  (cytosol)
   Genes: lp_3607
   MetaNetX MNXR100843

56. Aldehyde dehydrogenase  octadecanal  NAD (ALDD18)
   H2O + NAD+ + Octadecanal -> 2 H+ + NADH + Octadecanoate (n-C18:0)  (cytosol)
   Genes: lp_0047
   MetaNetX MNXR95741

57. Aldehyde dehydrogenase  tetradecanal  NAD (ALDD14)
   H2O + NAD+ + Tetradecanal -> 2 H+ + NADH + Tetradecanoate (n-C14:0)  (cytosol)
   Genes: lp_0047
   MetaNetX MNXR95737

58. Aldehyde dehydrogenase  heptadecanal  NAD (ALDD17)
   H2O + Heptadecanal + NAD+ -> 2 H+ + Heptadecanoate C170 + NADH  (cytosol)
   Genes: lp_0047
   MetaNetX MNXR95740

59. Aldehyde dehydrogenase  hexadecanal  NAD (ALDD16), EC 1.2.1.3, 1.2.1.48
   H2O + Hexadecanal + NAD+ -> 2 H+ + Hexadecanoate (n-C16:0) + NADH  (cytosol)
   Genes: lp_0047
   KEGG R01704; MetaNetX MNXR95739

60. Aldehyde dehydrogenase  undecanal  NAD (ALDD11), EC 1.2.1.19
   H2O + NAD+ + Undecanal -> 2 H+ + NADH + Undecanoate  (cytosol)
   Genes: lp_0047
   MetaNetX MNXR95734

61. Aldehyde dehydrogenase  decanal  NAD (ALDD10)
   Decanal + H2O + NAD+ -> Decanoate (n-C10:0) + 2 H+ + NADH  (cytosol)
   Genes: lp_0047
   MetaNetX MNXR95733

62. Aldehyde dehydrogenase  tridecanal  NAD (ALDD13)
   H2O + NAD+ + Tridecanal -> 2 H+ + NADH + Tridecanoate  (cytosol)
   Genes: lp_0047
   MetaNetX MNXR95736

63. Aldehyde dehydrogenase  dodecanal  NAD (ALDD12)
   Dodecanal + H2O + NAD+ -> Dodecanoate (n-C12:0) + 2 H+ + NADH  (cytosol)
   Genes: lp_0047
   MetaNetX MNXR95735

64. L-rhamnose isomerase (RMI), EC 5.3.1.14
   L-Rhamnose <-> L-Rhamnulose  (cytosol)
   Genes: lp_3593
   KEGG R02437; MetaNetX MNXR104038

65. Rhamnulokinase (RMK), EC 2.7.1.5
   ATP + L-Rhamnulose -> ADP + H+ + L-Rhamnulose 1-phosphate  (cytosol)
   Genes: lp_3595
   KEGG R03014; MetaNetX MNXR104039

Genes: lp_0047, lp_3525, lp_0020, lp_3266, lp_2890, lp_3489, lp_0460, lp_3545, lp_0187, lp_3607, lp_3555, lp_0027, lp_3554, lp_0189, lp_3403, lp_1112, lp_3539, lp_3078, lp_1173, lp_0764, lp_0310, lp_1105, lp_3606, lp_3595, lp_3593